Propanoate metabolism in Escherichia coli KTE156
Subsystem of AGORA2 Escherichia coli KTE156, a genome-scale metabolic model of Escherichia coli KTE156, version 2.01. It holds 16 reactions and 30 genes.

- 2-Hydroxybutyrate + NAD+ <=> 2-Oxobutanoate + H+ + NADH in the cytosol. 2-Hydroxybutyrate:NAD+ Oxidoreductase (EC 1.1.1.27), encoded by A31A_RS01870 or A31A_RS22515.
- 2-Oxobutanoate + CoA => Formate + Propanoyl-CoA in the cytosol. 2-Oxobutanoate formate lyase (EC 2.3.1.54), encoded by (A31A_RS25225 or A31A_RS04280 or A31A_RS15520 or A31A_RS00095) or A31A_RS04280.
- H2O + Oxaloacetate + Propanoyl-CoA => 2-methylcitrate(3-) + CoA + H+ in the cytosol. 2-Methylcitrate Synthase (EC 2.3.3.5), encoded by (A31A_RS17720 or WP_001285927.1) or A31A_RS21075.
- 2-methylcitrate(3-) => (Z)-but-2-ene-1,2,3-tricarboxylate + H2O in the cytosol. 2-methylcitrate dehydratase (EC 4.2.1.79), encoded by A31A_RS17715 or WP_001275859.1.
- (Z)-but-2-ene-1,2,3-tricarboxylate + H2O => (2S,3R)-3-hydroxybutane-1,2,3-tricarboxylate in the cytosol. 2-methylisocitrate dehydratase (EC 4.2.1.99), no gene assigned.
- (2S,3R)-3-hydroxybutane-1,2,3-tricarboxylate <=> Pyruvate + Succinate in the cytosol. methylisocitrate lyase (EC 4.1.3.30), encoded by A31A_RS17725 or WP_000052206.1.
- Malonyl-CoA + Pyruvate <=> Acetyl-CoA + Oxaloacetate in the cytosol. Malonyl CoA pyruvate carboxytransferase, encoded by A31A_RS19885.
- (S)-methylmalonyl-CoA(5-) + Pyruvate <=> Oxaloacetate + Propanoyl-CoA in the cytosol. S 2 Methyl 3 oxopropanoyl CoA pyruvate carboxyltransferase, encoded by A31A_RS19885.
- choloyl-CoA(4-) + Propanoyl-CoA <=> 3alpha,7alpha,12alpha-trihydroxy-24-oxo-5beta-cholestan-26-oyl-CoA(4-) + CoA in the cytosol. Propanoyl-CoA:acetyl-CoA C-acyltransferase, encoded by WP_001335915.1 or A31A_RS17675.
- phosphate + Propanoyl-CoA => CoA + Propanoyl phosphate in the cytosol. Phosphate acetyltransferase (EC 2.3.1.8), encoded by WP_000086722.1 or A31A_RS08220.
- ADP + Propanoyl phosphate <=> ATP + Propionate in the cytosol. Propionate kinase (EC 2.7.2.1), encoded by (WP_000095707.1 or A31A_RS08225 or A31A_RS04275) or (WP_001295545.1 or A31A_RS04275) or (WP_001295545.1 or A31A_RS04275).
- ATP + CoA + Propionate => ADP + phosphate + Propanoyl-CoA in the cytosol. Acetate Coenzyme A Ligase (ADP-Forming) (EC 6.2.1.13), encoded by (A31A_RS20785 or WP_000078239.1) and A31A_RS17710.
- ATP + CoA + Propionate => AMP + Propanoyl-CoA + Diphosphate in the cytosol. Acetyl Coenzyme A Synthase (Propionate) (EC 6.2.1.17), encoded by A31A_RS17710.
- 3-hydroxypropionate + NAD+ <=> H+ + 3-oxopropanoate + NADH in the cytosol. 3-Hydroxypropionate Dehydrogenase (EC 1.1.1.59), encoded by A31A_RS12145.
- CoA + 3-oxopropanoate + NADP+ <=> H+ + Malonyl-CoA + NADPH in the cytosol. 3-Oxopropanoate:NADP+ oxidoreductase (decarboxylating, CoA-acetylating), encoded by WP_000799956.1 or A31A_RS02730.
- Acetoacetate + ATP + CoA => Acetoacetyl-CoA + AMP + Diphosphate in the cytosol. Acetoacetyl Coenzyme A:Acetate Coa-Transferase (EC 6.2.1.16), encoded by (A31A_RS10850 or WP_001295492.1) and unknown gene.